359787.11 (emmamglass/PATHGENN): Folate biosynthesis
Organism: Staphylococcus aureus subsp. aureus JH1
16 reactions and 14 genes.
The model file names no subsystems; reactions are grouped by the subsystem or pathway that their identifiers have in BiGG, VMH, KEGG or MetaCyc, so a group may be only a fragment of its pathway.
The model names genes by KEGG entries, such as gsa:FOC50_08435. These are probably homologs, not this organism's own genes.

1. Gtp 8,9-Hydrolase (rxn00302_c), EC 3.5.4.16
   H2O + GTP => Formamidopyrimidine nucleoside triphosphate + H+  (cytosol)
   Genes: gsa:FOC50_08435 or sau:SA0524

2. Formamidopyrimidine Nucleoside Triphosphate Amidohydrolase (rxn03419_c), EC 3.5.4.16
   H2O + Formamidopyrimidine nucleoside triphosphate <=> 2,5-Diaminopyrimidine nucleoside triphosphate + Formate + H+  (cytosol)
   Genes: gsa:FOC50_08435 or sau:SA0524

3. 2,5-Diaminopyrimidine Nucleoside Triphosphate Mutase (rxn03421_c), EC 3.5.4.16
   2,5-Diaminopyrimidine nucleoside triphosphate <=> 2,5-Diamino-6-(5'-triphosphoryl-3',4'-trihydroxy-2'-oxopentyl)- amino-4-oxopyrimidine  (cytosol)
   Genes: gsa:FOC50_08435 or sau:SA0524

4. 2-Amino-4-Hydroxy-6-(Erythro-1,2,3-Trihydroxypropyl) Dihydropteridine Triphosphate Hydrolase (rxn03174_c), EC 3.5.4.16
   2,5-Diamino-6-(5'-triphosphoryl-3',4'-trihydroxy-2'-oxopentyl)- amino-4-oxopyrimidine => 7,8-Dihydroneopterin 3'-triphosphate + H2O  (cytosol)
   Genes: gsa:FOC50_08435 or sau:SA0524

5. 2-Amino-4-Hydroxy-6-(Erythro-1,2,3-Trihydroxypropyl) Dihydropteridine Triphosphate Lyase (rxn02986_c), EC 4.2.3.12
   7,8-Dihydroneopterin 3'-triphosphate <=> Triphosphate + 6-Pyruvoyltetrahydropterin  (cytosol)
   Genes: sau:SA0666

6. 7,8-Dihydroneopterin 3'-Triphosphate Acetaldehyde-Lyase (6-Carboxy-5,6,7,8-Tetrahydropterin And Triphosphate-Forming) (rxn16806_c), EC 4.1.2.50
   H2O + 7,8-Dihydroneopterin 3'-triphosphate <=> 2-amino-4-oxo-3,4,5,6,7,8-hexahydropteridine-6-carboxylate + H+ + Acetaldehyde + Triphosphate  (cytosol)
   Genes: sau:SA0666

7. 2-Amino-4-Hydroxy-6-(Erythro-1,2,3-Trihydroxypropyl) Dihydropteridine Triphosphate Phosphohydrolase (Alkaline Optimum) (rxn03167_c), EC 3.1.3.1
   3 H2O + 7,8-Dihydroneopterin 3'-triphosphate => 3 Phosphate + 2 H+ + Dihydroneopterin  (cytosol)
   Genes: sau:SA2420 or llm:llmg_1854

8. Dihydroneopterin Aldolase (rxn30368_c), EC 4.1.2.25
   Dihydroneopterin <=> Glycolaldehyde + 6-hydroxymethyl dihydropterin  (cytosol)
   Genes: sau:SA0473

9. 2-Amino-4-hydroxy-6-hydroxymethyl-7,8-dihydropteridine:4- (rxn30369_c), EC 2.5.1.15
   6-hydroxymethyl dihydropterin + ABEE <=> H2O + Dihydropteroate  (cytosol)
   Genes: sau:SA0472

10. 7,8-dihydrofolate synthetase (rxn19488_c), EC 6.3.2.12, 6.3.2.17
   ATP + L-Glutamate + Dihydropteroate => ADP + Phosphate + H+ + Dihydrofolate  (cytosol)
   Genes: sau:SA1487

11. 2-amino-4-hydroxy-6-hydroxymethyldihydropteridine diphosphokinase (rxn30396_c), EC 2.7.6.3
   ATP + 6-hydroxymethyl dihydropterin <=> AMP + 2 H+ + 2-Amino-4-hydroxy-6-hydroxymethyl-7-8-dihydropteridinediphosphate  (cytosol)
   Genes: sau:SA0474

12. (2-amino-4-hydroxy-7,8-dihydropteridin-6-yl)methyl-diphosphate:4-aminobenzoate 2-amino-4-hydroxydihydropteridine-6-methenyltransferase (rxn30380_c), EC 2.5.1.15
   2-Amino-4-hydroxy-6-hydroxymethyl-7-8-dihydropteridinediphosphate + ABEE => Dihydropteroate + PPi  (cytosol)
   Genes: sau:SA0472

13. Aminodeoxychorismate Synthase (rxn20499_c), EC 2.6.1.85
   L-Glutamine + Chorismate <=> L-Glutamate + ADC  (cytosol)
   Genes: sau:SA0668 or sav:SAV0714

14. Aminodeoxychorismate Lyase (rxn19071_c), EC 4.1.3.38
   ADC => ABEE + Pyruvate + H+  (cytosol)
   Genes: sau:SA0670

15. Molybdenum Cofactor Biosynthesis Protein 1 (rxn24829_c), EC 4.1.99.18
   H2O + GTP => 8-amino-2,12,12-trihydroxy-4,4a,5a,6,9,10,11,11a,12,12a-decahydro-[1,3,2]dioxaphosphinino[4',5':5,6]pyrano[3,2-g]pteridine 2-oxide + PPi + H+  (cytosol)
   Genes: sau:SA2063

16. 7-carboxy-7-carbaguanine:ammonia ligase (ADP-forming) (rxn16824_c), EC 6.3.4.20
   2-amino-4-oxo-4,7-dihydro-3H-pyrrolo[2,3-d]pyrimidine-5-carboxylate + ATP + NH3 => 7-Cyano-7-deazaguanine + H2O + ADP + Phosphate + H+  (cytosol)
   Genes: sau:SA0667